1693.0 (lanl/friendlyNets): Pentose and glucuronate interconversions
Organism: Bifidobacterium minimum
6 reactions and 5 genes.
The model file names no subsystems; reactions are grouped by the subsystem or pathway that their identifiers have in BiGG, VMH, KEGG or MetaCyc, so a group may be only a fragment of its pathway.

- D-Ribulose + ATP → D-Ribulose5-phosphate + ADP + H+ in the cytosol. ATP:D-ribulose 5-phosphotransferase (EC 2.7.1.16, 2.7.1.47), encoded by KFI73507.1.
- UTP + Glucose-1-phosphate → UDP-glucose + PPi in the cytosol. UTP:alpha-D-glucose-1-phosphate uridylyltransferase (EC 2.7.7.9), encoded by KFI72626.1.
- L-Lyxitol + NADP ⇌ NADPH + H+ + L-Arabinose in the cytosol. L-Arabitol:NADP+ 1-oxidoreductase (EC 1.1.1.21), encoded by KFI73148.1.
- L-Arabinose ⇌ L-Ribulose in the cytosol. L-Arabinose aldose-ketose-isomerase (EC 5.3.1.4), encoded by KFI73505.1.
- ATP + L-Ribulose → ADP + H+ + L-ribulose-5-phosphate in the cytosol. ATP:L-ribulose 5-phosphotransferase (EC 2.7.1.16), encoded by KFI73507.1.
- L-ribulose-5-phosphate ⇌ D-Xylulose5-phosphate in the cytosol. L-ribulose-5-phosphate 4-epimerase (EC 5.1.3.4), encoded by KFI73506.1.